One subsystem of H. lacustris strain nies (asaldivar93/haematococcus_lacustris), a genome-scale metabolic model of an organism or community that the file does not name: 5 reactions and 4 genes.
The model file names no subsystems; reactions are grouped by the subsystem or pathway that their identifiers have in BiGG, VMH, KEGG or MetaCyc, so a group may be only a fragment of its pathway.

1. NADH:ubiquinone oxidoreductase Complex I
   H+ + Nicotinamide adenine dinucleotide - reduced + Ubiquinone -> Nicotinamide adenine dinucleotide + Ubiquinol  (mitochondrion)
   Genes: KAJ9530429.1

2. inorganic pyrophosphatase, EC 3.6.1.1
   H2O + Diphosphate -> 2 Phosphate  (mitochondrion)
   Genes: KAJ9526138.1

3. Inorganic diphosphatase, EC 3.6.1.1
   H2O + Diphosphate -> 2 Phosphate  (chloroplast)
   Genes: KAJ9526138.1

4. Cytochrome c peroxidase, mitochondrial
   2 Ferrocytochrome c + 2 H+ + Hydrogen peroxide -> 2 Ferricytochrome c + 2 H2O  (mitochondrion)
   Genes: KAJ9521237.1

5. ubiquinol-cytochrome c oxidoreductase Complex III
   2 Ferricytochrome c [mitochondrion] + 2 H+ [mitochondrion] + Ubiquinol [mitochondrion] -> 2 Ferrocytochrome c [mitochondrion] + 4 H+ [cytoplasm] + Ubiquinone [mitochondrion]
   Genes: KAJ9508959.1

Genes: KAJ9521237.1, KAJ9508959.1, KAJ9530429.1, KAJ9526138.1

Subsystem: Oxidative Phosphorylation